Cofactor and Prosthetic Group Biosynthesis in an organism or community that the file does not name
Subsystem of SRR9220557.asm1 (Gibbons-Lab/2021_microbiome_course_data), a genome-scale metabolic model of an organism or community that the file does not name. It holds 92 reactions and 67 genes.
The model file names no subsystems; reactions are grouped by the subsystem or pathway that their identifiers have in BiGG, VMH, KEGG or MetaCyc, so a group may be only a fragment of its pathway.

- Chorismate + L-Glutamine -> 4-amino-4-deoxychorismate + L-Glutamate in the cytosol. 4-amino-4-deoxychorismate synthase (EC 2.6.1.85), encoded by k141_13_130 or k141_14_855 or (k141_13_130 and k141_14_855).
- 4-amino-4-deoxychorismate -> 4-Aminobenzoate + H+ + Pyruvate in the cytosol. 4-aminobenzoate synthase (EC 4.1.3.38), encoded by k141_14_114 or k141_14_855.
- 4-Aminobenzoate + 6-hydroxymethyl-dihydropterin pyrophosphate -> Dihydropteroate + Diphosphate in the cytosol. Dihydropteroate synthase (EC 2.5.1.15), encoded by k141_14_444.
- ATP + Dihydropteroate + L-Glutamate -> ADP + 7,8-Dihydrofolate + H+ + Phosphate in the cytosol. Dihydrofolate synthase (EC 6.3.2.12, 6.3.2.17), encoded by k141_13_333.
- 7,8-Dihydrofolate + H+ + NADPH <-> NADP+ + 5,6,7,8-Tetrahydrofolate in the cytosol. Dihydrofolate reductase (EC 1.5.1.3), encoded by k141_14_444 or k141_14_466 or k141_14_467.
- Glyceraldehyde 3-phosphate + H+ + Pyruvate -> CO2 + 1-deoxy-D-xylulose 5-phosphate in the cytosol. 1-deoxy-D-xylulose 5-phosphate synthase (EC 2.2.1.7), encoded by k141_14_344.
- 1-deoxy-D-xylulose 5-phosphate + H+ + NADPH -> 2-C-methyl-D-erythritol 4-phosphate + NADP+ in the cytosol. 1-deoxy-D-xylulose reductoisomerase (EC 1.1.1.267), encoded by k141_13_415.
- 2-C-methyl-D-erythritol 4-phosphate + CTP + H+ -> 4-(cytidine 5'-diphospho)-2-C-methyl-D-erythritol + Diphosphate in the cytosol. 2-C-methyl-D-erythritol 4-phosphate cytidylyltransferase (EC 2.7.7.60), encoded by k141_14_609.
- 4-(cytidine 5'-diphospho)-2-C-methyl-D-erythritol + ATP -> 2-phospho-4-(cytidine 5'-diphospho)-2-C-methyl-D-erythritol + ADP + H+ in the cytosol. 4-(cytidine 5'-diphospho)-2-C-methyl-D-erythritol kinase (EC 2.7.1.148), encoded by k141_14_899.
- 2-phospho-4-(cytidine 5'-diphospho)-2-C-methyl-D-erythritol -> 2-C-methyl-D-erythritol 2,4-cyclodiphosphate + CMP in the cytosol. 2-C-methyl-D-erythritol 2,4-cyclodiphosphate synthase (EC 4.6.1.12), encoded by k141_14_157.
- 2-C-methyl-D-erythritol 2,4-cyclodiphosphate + NADH -> 1-hydroxy-2-methyl-2-(E)-butenyl 4-diphosphate + H2O + NAD+ in the cytosol. 2C-methyl-D-erythritol 2,4 cyclodiphosphate dehydratase, encoded by k141_13_414.
- 1-hydroxy-2-methyl-2-(E)-butenyl 4-diphosphate + H+ + NADH -> Dimethylallyl diphosphate + H2O + NAD+ in the cytosol. 1-hydroxy-2-methyl-2-(E)-butenyl 4-diphosphate reductase (dmpp) (EC 1.17.1.2), encoded by k141_13_327 or k141_14_152.
- Dimethylallyl diphosphate + Isopentenyl diphosphate -> Geranyl diphosphate + Diphosphate in the cytosol. Dimethylallyltranstransferase (EC 2.5.1.1), encoded by k141_13_267.
- Geranyl diphosphate + Isopentenyl diphosphate -> Farnesyl diphosphate + Diphosphate in the cytosol. Geranyltranstransferase (EC 2.5.1.10), encoded by k141_13_267 or k141_13_411.
- Farnesyl diphosphate + 5 Isopentenyl diphosphate -> All-trans-Octaprenyl diphosphate + 5 Diphosphate in the cytosol. Octaprenyl pyrophosphate synthase (EC 2.5.1.90), encoded by k141_13_267.
- 1,4-Dihydroxy-2-naphthoate + All-trans-Octaprenyl diphosphate -> 2-Demethylmenaquinone 8 + CO2 + H+ + Diphosphate in the cytosol. 1,4-dihydroxy-2-naphthoate octaprenyltransferase, encoded by k141_14_478.
- 2-Demethylmenaquinone 8 + S-Adenosyl-L-methionine -> S-Adenosyl-L-homocysteine + H+ + Menaquinone 8 in the cytosol. S-adenosylmethione:2-demethylmenaquinone methyltransferase, no gene assigned.
- 1,4-Dihydroxy-2-naphthoate + H+ + All-trans-Octaprenyl diphosphate -> 2-Demethylmenaquinol 8 + CO2 + Diphosphate in the cytosol. 1,4-dihydroxy-2-naphthoate octaprenyltransferase (EC 2.5.1.74), encoded by k141_14_478.
- Farnesyl diphosphate + 8 Isopentenyl diphosphate + H+ -> 8 Diphosphate + Undecaprenyl diphosphate in the cytosol. Undecaprenyl diphosphate synthase (EC 2.5.1.31), encoded by k141_13_411 or (k141_13_267 and k141_13_411).
- 1-hydroxy-2-methyl-2-(E)-butenyl 4-diphosphate + H+ + NADH -> H2O + Isopentenyl diphosphate + NAD+ in the cytosol. 1-hydroxy-2-methyl-2-(E)-butenyl 4-diphosphate reductase (ipdp) (EC 1.17.1.2), encoded by k141_13_327 or k141_14_152.
- ATP + L-Cysteine + 1-deoxy-D-xylulose 5-phosphate + L-Tyrosine -> 4-Hydroxy-benzyl alcohol + 4-Methyl-5-(2-phosphoethyl)-thiazole + L-Alanine + AMP + CO2 + H2O + H+ + Diphosphate in the cytosol. Thiazole phosphate synthesis, encoded by k141_14_103 or k141_14_803 or k141_14_804 or (k141_14_103 and k141_14_803) or (k141_14_103 and k141_14_802 and k141_14_804).
- 2-Methyl-4-amino-5-hydroxymethylpyrimidine diphosphate + 4-Methyl-5-(2-phosphoethyl)-thiazole + H+ -> Diphosphate + Thiamin monophosphate in the cytosol. Thiamine-phosphate diphosphorylase (EC 2.5.1.3), encoded by k141_13_402 or k141_13_403 or k141_14_42.
- ATP + Thiamin monophosphate -> ADP + Thiamine diphosphate in the cytosol. Thiamine-phosphate kinase (EC 2.7.4.16), no gene assigned.
- H2O + Thiamine diphosphate -> H+ + Phosphate + Thiamin monophosphate in the cytosol. Thiamin pyrophosphatase (EC 3.6.1.-, 3.6.1.15), encoded by k141_14_651.
- L-Alanine + Pyridoxal 5'-phosphate -> Pyridoxamine 5'-phosphate + Pyruvate in the cytosol. Alanine transaminase, encoded by k141_13_147.
- H2O + Pyridoxamine 5'-phosphate -> Phosphate + Pyridoxamine in the cytosol. Hypothetical enyme (EC 3.1.3.74), no gene assigned.
- ATP + Pyridoxamine -> ADP + H+ + Pyridoxamine 5'-phosphate in the cytosol. Pyridoxamine kinase (EC 2.7.1.35), encoded by k141_14_240.
- ATP + L-Glutamate + TRNA (Glu) -> AMP + L-Glutamyl-tRNA(Glu) + Diphosphate in the cytosol. Glutamyl-tRNA synthetase (EC 6.1.1.17, 6.1.1.24), encoded by k141_14_694.
- L-Glutamyl-tRNA(Glu) + H+ + NADPH -> L-Glutamate 1-semialdehyde + NADP+ + TRNA (Glu) in the cytosol. Glutamyl-tRNA reductase (EC 1.2.1.70), no gene assigned.
- L-Glutamate 1-semialdehyde <-> 5-Amino-4-oxopentanoate in the cytosol. Glutamate-1-semialdehyde aminotransferase (EC 5.4.3.8), encoded by k141_14_497.
- 2 5-Amino-4-oxopentanoate -> 2 H2O + H+ + Porphobilinogen in the cytosol. Porphobilinogen synthase (EC 4.2.1.24), no gene assigned.
- H2O + 4 Porphobilinogen -> Hydroxymethylbilane + 4 Ammonium in the cytosol. Hydroxymethylbilane synthase (EC 2.5.1.61, 4.3.1.8), no gene assigned.
- Hydroxymethylbilane -> H2O + Uroporphyrinogen III in the cytosol. Uroporphyrinogen-III synthase (EC 4.2.1.75), no gene assigned.
- 4 H+ + Uroporphyrinogen III -> 4 CO2 + Coproporphyrinogen III in the cytosol. Uroporphyrinogen decarboxylase (uroporphyrinogen III) (EC 4.1.1.37), no gene assigned.
- Coproporphyrinogen III + 2 H+ + O2 -> 2 CO2 + 2 H2O + Protoporphyrinogen IX in the cytosol. Coproporphyrinogen oxidase (O2 required) (EC 1.3.3.3), encoded by k141_14_65.
- 1.5 O2 + Protoporphyrinogen IX -> 3 H2O + Protoporphyrin in the cytosol. Protoporphyrinogen oxidase (aerobic) (EC 1.3.3.4), no gene assigned.
- Fe2+ + Protoporphyrin -> 2 H+ + Protoheme in the cytosol. Ferrochelatase (EC 4.99.1.1), no gene assigned.
- L-Glutamate 1-semialdehyde + H2O + NADP+ -> L-Glutamate + 2 H+ + NADPH in the cytosol. GSEALD, no gene assigned.
- L-Glutamate + 2-Oxo-3-hydroxy-4-phosphobutanoate <-> 2-Oxoglutarate + O-Phospho-4-hydroxy-L-threonine in the cytosol. O-Phospho-4-hydroxy-L-threonine:2-oxoglutarate aminotransferase (EC 2.6.1.52), no gene assigned.
- H2O + O-Phospho-4-hydroxy-L-threonine -> 4-Hydroxy-L-threonine + Phosphate in the cytosol. 4-Hydroxy-L-threonine synthase (EC 4.2.3.1), encoded by k141_13_148.
- Glyceraldehyde 3-phosphate + L-Glutamine + D-Ribulose 5-phosphate <-> L-Glutamate + 3 H2O + H+ + Phosphate + Pyridoxal 5'-phosphate in the cytosol. Pyridoxal 5-phosphate synthase (EC 4.3.3.6), encoded by k141_12_92 or (k141_12_91 and k141_12_92).
- D-Alanine + Pyridoxal 5'-phosphate -> Pyridoxamine 5'-phosphate + Pyruvate in the cytosol. D-alanine transaminase, encoded by k141_13_147.
- 5-amino-1-(5-phospho-D-ribosyl)imidazole + H2O + NAD+ -> 4-Amino-2-methyl-5-phosphomethylpyrimidine + 2 Formate + 3 H+ + NADH in the cytosol. 4-amino-2-methyl-5-phosphomethylpyrimidine synthetase, encoded by k141_14_42.
- 4-Amino-2-methyl-5-phosphomethylpyrimidine + ATP -> 2-Methyl-4-amino-5-hydroxymethylpyrimidine diphosphate + ADP in the cytosol. Phosphomethylpyrimidine kinase (EC 2.7.4.7), encoded by k141_13_403 or k141_14_240.
- Reduced ferredoxin + H+ + NADP+ -> Oxidized ferredoxin + NADPH in the cytosol. R01195, encoded by k141_14_836.
- ATP + GDP -> AMP + H+ + Guanosine 3',5'-bis(diphosphate) in the cytosol. GDP diphosphokinase (EC 2.7.6.5), encoded by k141_13_253 or k141_13_283.
- H2O + Guanosine 3',5'-bis(diphosphate) -> GDP + Diphosphate in the cytosol. Guanosine-3',5'-bis(diphosphate) 3'-diphosphatase (EC 3.1.7.2), encoded by k141_13_253 or k141_13_283.
- Oxidized glutathione + H+ + NADPH <-> 2 Reduced glutathione + NADP+ in the cytosol. Glutathione oxidoreductase (EC 1.8.1.7), no gene assigned.
- Reduced glutathione + H2O -> Cys Gly + L-Glutamate in the periplasm. Glutathione hydralase (periplasmic) (EC 3.4.19.13), no gene assigned.
- GTP + H2O -> 2-Amino-4-hydroxy-6-(erythro-1,2,3-trihydroxypropyl)dihydropteridine triphosphate + Formate + H+ in the cytosol. GTP cyclohydrolase I (EC 3.5.4.16), encoded by k141_14_445.
- 2-Amino-4-hydroxy-6-(erythro-1,2,3-trihydroxypropyl)dihydropteridine triphosphate + H2O -> Dihydroneopterin monophosphate + H+ + Diphosphate in the cytosol. Dihydroneopterin triphosphate pyrophosphatase (EC 3.6.1.67), encoded by k141_14_372 or k141_2_22 or k141_4_2.
- Dihydroneopterin monophosphate + H2O -> Dihydroneopterin + Phosphate in the cytosol. Dihydroneopterin monophosphate dephosphorylase (EC 3.6.1.-), encoded by k141_10_21 or k141_14_372 or k141_2_22 or k141_4_2.
- Dihydroneopterin <-> 6-hydroxymethyl dihydropterin + Glycolaldehyde in the cytosol. Dihydroneopterin aldolase reversible (EC 4.1.2.25), encoded by k141_14_443.
- 6-hydroxymethyl dihydropterin + ATP -> 6-hydroxymethyl-dihydropterin pyrophosphate + AMP + H+ in the cytosol. 6-hydroxymethyl-dihydropterin pyrophosphokinase (EC 2.7.6.3), encoded by k141_14_443 or k141_14_444.
- ATP + GTP -> AMP + Guanosine 3'-diphosphate 5'-triphosphate + H+ in the cytosol. GTP diphosphokinase (EC 2.7.6.5), encoded by k141_13_253 or k141_13_283.
- Guanosine 3'-diphosphate 5'-triphosphate + H2O -> GTP + Diphosphate in the cytosol. Guanosine 3'-diphosphate 5'-triphosphate 3'-diphosphatase (EC 3.1.7.2), encoded by k141_13_253.
- Guanosine 3'-diphosphate 5'-triphosphate + H2O -> H+ + Phosphate + Guanosine 3',5'-bis(diphosphate) in the cytosol. Guanosine-5'-triphosphate,3'-diphosphate diphosphatase (EC 3.6.1.11, 3.6.1.40), encoded by k141_14_179 or k141_8_9.
- 4-Methyl-5-(2-hydroxyethyl)-thiazole + ATP -> 4-Methyl-5-(2-phosphoethyl)-thiazole + ADP + H+ in the cytosol. Hydroxyethylthiazole kinase (EC 2.7.1.50), encoded by k141_13_401.
- 4-Amino-5-hydroxymethyl-2-methylpyrimidine + ATP -> 4-Amino-2-methyl-5-phosphomethylpyrimidine + ADP + H+ in the cytosol. Hydroxymethylpyrimidine kinase (ATP) (EC 2.7.1.49), encoded by k141_13_403.
- Lipoyl-AMP -> AMP + Lipoate (protein bound) in the cytosol. Lipoyl-adenylate protein ligase, encoded by k141_12_8.
- ATP + L-Threonine -> ADP + H+ + L-Threonine O-3-phosphate in the cytosol. L threonine kinase (EC 2.7.1.177), encoded by k141_14_854.
- H2O + NAD+ -> AMP + 2 H+ + NMN in the cytosol. NAD diphosphatase (EC 3.6.1.22, 3.6.1.9), encoded by k141_12_14 or k141_13_205.
- ATP + H+ + NMN -> NAD+ + Diphosphate in the cytosol. Nicotinamide-nucleotide adenylyltransferase (EC 2.7.7.1, 2.7.7.18), encoded by k141_13_144.
- H2O + NMN -> H+ + Nicotinamide + Alpha-D-Ribose 5-phosphate in the cytosol. NMN nucleosidase (EC 3.2.2.14), no gene assigned.
- H2O + Nicotinamide -> Nicotinate + Ammonium in the cytosol. Nicotinamidase (EC 3.5.1.19), encoded by k141_13_64.
- ATP + H2O + Nicotinate + 5-Phospho-alpha-D-ribose 1-diphosphate -> ADP + Nicotinate D-ribonucleotide + Phosphate + Diphosphate in the cytosol. Nicotinic acid mononucleotide pyrophosphorylase (EC 6.3.4.21), encoded by k141_14_649.
- Dihydroxyacetone phosphate + L-Glutamine + Alpha-D-Ribose 5-phosphate -> L-Glutamate + 3 H2O + H+ + Phosphate + Pyridoxal 5'-phosphate in the cytosol. PDBL_4, encoded by k141_12_91 and k141_12_92.
- ATP + NAD+ -> ADP + H+ + NADP+ in the cytosol. NAD kinase (EC 2.7.1.23), encoded by k141_13_168.
- ATP + Deamino-NAD+ + Ammonium -> AMP + H+ + NAD+ + Diphosphate in the cytosol. NAD synthase (nh3) (EC 6.3.1.5, 6.3.5.1), encoded by k141_13_239.
- O-Succinylbenzoyl-CoA -> CoA + 1,4-Dihydroxy-2-naphthoate in the cytosol. Naphthoate synthase (EC 4.1.3.36), no gene assigned.
- Dihydroxyacetone phosphate + L-Glutamine + D-Ribulose 5-phosphate -> L-Glutamate + 3 H2O + H+ + Phosphate + Pyridoxal 5'-phosphate in the cytosol. PDBL_3, encoded by k141_12_91 and k141_12_92.
- ATP + Pyridoxine -> ADP + H+ + Pyridoxine 5'-phosphate in the cytosol. Pyridoxine kinase (EC 2.7.1.35), encoded by k141_14_240.
- NAD+ + Pyridoxine 5'-phosphate -> H+ + NADH + Pyridoxal 5'-phosphate in the cytosol. Pyridoxine 5'-phosphate oxidase (anaerboic, no gene assigned.
- ATP + Riboflavin C17H20N4O6 -> ADP + FMN C17H19N4O9P + H+ in the cytosol. Riboflavin kinase (EC 2.7.1.26), encoded by k141_14_516.
- ATP + FMN C17H19N4O9P + H+ -> FAD + Diphosphate in the cytosol. FMN adenylyltransferase (EC 2.7.7.2), encoded by k141_14_516.
- FMN C17H19N4O9P + H+ + NADPH -> Reduced FMN + NADP+ in the cytosol. FMN reductase (EC 1.5.1.-, 1.5.1.38, 1.5.1.39), no gene assigned.
- Reduced FMN + NADH + O2 <-> H+ + Barbiturate + 5,6-Dimethylbenzimidazole + D-Erythrose 4-phosphate + H2O + NAD+ in the cytosol. MNXR18583, no gene assigned.
- D-Erythrose 4-phosphate + H2O + NAD+ <-> 4-Phospho-D-erythronate + 2 H+ + NADH in the cytosol. Erythrose 4-phosphate dehydrogenase (EC 1.2.1.72), encoded by k141_13_325.
- 4-Phospho-D-erythronate + NAD+ <-> H+ + NADH + 2-Oxo-3-hydroxy-4-phosphobutanoate in the cytosol. Erythronate 4-phosphate (4per) dehydrogenase (EC 1.1.1.290), encoded by k141_13_357 or k141_14_565.
- S-Adenosyl-L-methionine + NADPH + L-Tyrosine -> P-Cresol + 5'-Deoxyadenosine + Dehydroglycine + H+ + L-Methionine + NADP+ in the cytosol. Tyrosine lyase (EC 4.1.99.19), encoded by k141_14_804.
- 5'-Deoxyadenosine + H2O -> 5'-deoxyribose + Adenine in the cytosol. 5'-deoxyadenosine nuclosidase, no gene assigned.
- L-Aspartate + H+ -> Beta-Alanine + CO2 in the cytosol. Aspartate 1-decarboxylase (EC 4.1.1.11, 4.1.1.15), no gene assigned.
- Beta-Alanine + ATP + (R)-Pantoate -> AMP + H+ + (R)-Pantothenate + Diphosphate in the cytosol. Pantothenate synthase (EC 6.3.2.1), encoded by k141_13_104.
- ATP + (R)-Pantothenate -> D-4'-Phosphopantothenate + ADP + H+ in the cytosol. Pantothenate kinase (EC 2.7.1.33), encoded by k141_14_382.
- D-4'-Phosphopantothenate + CTP + L-Cysteine -> N-((R)-4-Phosphopantothenoyl)-L-cysteine + CMP + H+ + Diphosphate in the cytosol. Phosphopantothenate-cysteine ligase (EC 6.3.2.5), encoded by k141_14_381.
- N-((R)-4-Phosphopantothenoyl)-L-cysteine + H+ -> CO2 + Pantetheine 4'-phosphate in the cytosol. Phosphopantothenoylcysteine decarboxylase (EC 4.1.1.36), encoded by k141_14_381.
- ATP + H+ + Pantetheine 4'-phosphate -> Dephospho-CoA + Diphosphate in the cytosol. Pantetheine-phosphate adenylyltransferase (EC 2.7.7.3), encoded by k141_14_151 or k141_14_655.
- ATP + Dephospho-CoA -> ADP + CoA + H+ in the cytosol. Dephospho-CoA kinase (EC 2.7.1.24), encoded by k141_14_151.
- 3-Methyl-2-oxobutanoate + H2O + 5,10-Methylenetetrahydrofolate -> 2-Dehydropantoate + 5,6,7,8-Tetrahydrofolate in the cytosol. 3-methyl-2-oxobutanoate hydroxymethyltransferase (EC 2.1.2.11), no gene assigned.
- 2-Dehydropantoate + H+ + NADPH -> NADP+ + (R)-Pantoate in the cytosol. 2-dehydropantoate 2-reductase (EC 1.1.1.169), encoded by k141_14_358 or k141_14_818 or k141_14_819.
- Dihydroxyacetone phosphate + Iminoaspartate -> 2 H2O + Phosphate + Quinolinate in the cytosol. Quinolinate synthase (EC 2.5.1.72), no gene assigned.
- 2 H+ + 5-Phospho-alpha-D-ribose 1-diphosphate + Quinolinate -> CO2 + Nicotinate D-ribonucleotide + Diphosphate in the cytosol. Nicotinate-nucleotide diphosphorylase (carboxylating) (EC 2.4.2.19), no gene assigned.